Nostoc-punctiforme (paromita98/RECONSTRUCTION-OF-GENOME-SCALE-METABOLIC-MODEL): beta-D-glucuronide and D-glucuronate degradation
Organism: Nostoc punctiforme
4 reactions and 1 gene.

1. D-glucuronate aldose-ketose-isomerase (rxn01080_c0), EC 5.3.1.12
   Glucuronate ⇌ D-Fructuronate  (cytosol)
   Genes: NC_010628_1_6594600_6596012

2. D-glucuronate aldose-ketose-isomerase (rxn15213_c0), EC 5.3.1.12
   beta-D-Glucuronic acid ⇌ D-Fructuronate  (cytosol)
   Genes: NC_010628_1_6594600_6596012

3. D-Galacturonate aldose-ketose-isomerase (rxn01457_c0), EC 5.3.1.12
   D-Galacturonate ⇌ D-Tagaturonate  (cytosol)
   Genes: NC_010628_1_6594600_6596012

4. D-Galacturonate aldose-ketose-isomerase (rxn15293_c0), EC 5.3.1.12
   galacturonate ⇌ D-Tagaturonate  (cytosol)
   Genes: NC_010628_1_6594600_6596012